One subsystem of Lactobacillus_johnsonii_MAG_01__testmultiplegenomes_RAST_fbamodel_SEED_model (TheMEMOLab/SalmonMicrobialGenomeAtlas_SMGA), a genome-scale metabolic model of Lactobacillus johnsonii: 27 reactions and 18 genes.
The model file names no subsystems; reactions are grouped by the subsystem or pathway that their identifiers have in BiGG, VMH, KEGG or MetaCyc, so a group may be only a fragment of its pathway.

1. ATP:AMP phosphotransferase, EC 2.7.4.3
   ATP + AMP + H+ <=> 2 ADP  (cytosol_0)
   Genes: Lactobacillus_johnsonii_MAG_01__testmultiplegenomes.RAST.CDS.813

2. XTP pyrophosphohydrolase, EC 3.6.1.-, 3.6.1.19, 3.6.1.66
   H2O + XTP => PPi + 2 H+ + XMP  (cytosol_0)
   Genes: Lactobacillus_johnsonii_MAG_01__testmultiplegenomes.RAST.CDS.132

3. Xanthosine 5'-phosphate phosphohydrolase, EC 3.1.3.5
   H2O + XMP => Phosphate + Xanthosine  (cytosol_0)
   Genes: Lactobacillus_johnsonii_MAG_01__testmultiplegenomes.RAST.CDS.74

4. Xanthosine ribohydrolase, EC 3.2.2.1, 3.2.2.8
   H2O + Xanthosine <=> D-Ribose + XAN  (cytosol_0)
   Genes: Lactobacillus_johnsonii_MAG_01__testmultiplegenomes.RAST.CDS.248

5. Adenosine ribohydrolase, EC 3.2.2.1, 3.2.2.7, 3.2.2.8
   H2O + Adenosine <=> D-Ribose + Adenine  (cytosol_0)
   Genes: Lactobacillus_johnsonii_MAG_01__testmultiplegenomes.RAST.CDS.248

6. Inosine ribohydrolase, EC 3.2.2.1, 3.2.2.2, 3.2.2.8
   H2O + Inosine <=> D-Ribose + HYXN  (cytosol_0)
   Genes: Lactobacillus_johnsonii_MAG_01__testmultiplegenomes.RAST.CDS.248

7. Guanosine ribohydrolase, EC 3.2.2.1, 3.2.2.8
   H2O + Guanosine <=> D-Ribose + Guanine  (cytosol_0)
   Genes: Lactobacillus_johnsonii_MAG_01__testmultiplegenomes.RAST.CDS.248

8. GMP diphosphate 5 phospho alpha D ribosyltransferase, EC 2.4.2.22, 2.4.2.7, 2.4.2.8
   PRPP + Guanine => PPi + H+ + GMP  (cytosol_0)
   Genes: Lactobacillus_johnsonii_MAG_01__testmultiplegenomes.RAST.CDS.238 or Lactobacillus_johnsonii_MAG_01__testmultiplegenomes.RAST.CDS.156 or Lactobacillus_johnsonii_MAG_01__testmultiplegenomes.RAST.CDS.327

9. inosine 5 phosphate NADP plus oxidoreductase aminating, EC 1.6.6.8, 1.7.1.7
   NADPH + 2 H+ + GMP => NADP + NH3 + IMP  (cytosol_0)
   Genes: Lactobacillus_johnsonii_MAG_01__testmultiplegenomes.RAST.CDS.101

10. IMP:L-aspartate ligase (GDP-forming), EC 6.3.4.4
   GTP + L-Aspartate + IMP => Phosphate + GDP + 2 H+ + Adenylosuccinate  (cytosol_0)
   Genes: Lactobacillus_johnsonii_MAG_01__testmultiplegenomes.RAST.CDS.102

11. N6 1 2 dicarboxyethylAMP AMP lyase fumarate forming, EC 4.3.2.2
   Adenylosuccinate <=> AMP + Fumarate  (cytosol_0)
   Genes: Lactobacillus_johnsonii_MAG_01__testmultiplegenomes.RAST.CDS.103 or Lactobacillus_johnsonii_MAG_01__testmultiplegenomes.RAST.CDS.103

12. 1 5 Phosphoribosyl 5 amino 4 N succinocarboxamide imidazole AMP lyase, EC 4.3.2.2
   SAICAR <=> H+ + Fumarate + AICAR  (cytosol_0)
   Genes: Lactobacillus_johnsonii_MAG_01__testmultiplegenomes.RAST.CDS.103

13. Inosine 5'-monophosphate phosphohydrolase, EC 3.1.3.5, 3.1.3.99
   H2O + IMP => Phosphate + Inosine  (cytosol_0)
   Genes: Lactobacillus_johnsonii_MAG_01__testmultiplegenomes.RAST.CDS.74

14. IMP:NAD+ oxidoreductase, EC 1.1.1.205
   H2O + NAD + IMP <=> NADH + H+ + XMP  (cytosol_0)
   Genes: Lactobacillus_johnsonii_MAG_01__testmultiplegenomes.RAST.CDS.851

15. Guanosine 5'-monophosphate phosphohydrolase, EC 3.1.3.5
   H2O + GMP => Phosphate + Guanosine  (cytosol_0)
   Genes: Lactobacillus_johnsonii_MAG_01__testmultiplegenomes.RAST.CDS.74

16. IMP diphosphate phospho D ribosyltransferase, EC 2.4.2.8
   PRPP + HYXN => PPi + H+ + IMP  (cytosol_0)
   Genes: Lactobacillus_johnsonii_MAG_01__testmultiplegenomes.RAST.CDS.238 or Lactobacillus_johnsonii_MAG_01__testmultiplegenomes.RAST.CDS.156 or Lactobacillus_johnsonii_MAG_01__testmultiplegenomes.RAST.CDS.327

17. Inosine 5'-triphosphate pyrophosphohydrolase, EC 3.6.1.-, 3.6.1.19, 3.6.1.8
   H2O + ITP => PPi + 2 H+ + IMP  (cytosol_0)
   Genes: Lactobacillus_johnsonii_MAG_01__testmultiplegenomes.RAST.CDS.132

18. 2'-Deoxyguanosine 5'-monophosphate phosphohydrolase, EC 3.1.3.5
   H2O + dGMP => Phosphate + Deoxyguanosine  (cytosol_0)
   Genes: Lactobacillus_johnsonii_MAG_01__testmultiplegenomes.RAST.CDS.74

19. rxn04457
   5-Hydroxy-2-oxo-4-ureido-2,5-dihydro-1H-imidazole-5-carboxylate => CO2 + (R)-Allantoin  (cytosol_0)
   Genes: unknown gene

20. ADPribose ribophosphohydrolase, EC 3.6.1.-, 3.6.1.13, 3.6.1.21
   H2O + ADPribose => AMP + 2 H+ + ribose-5-phosphate  (cytosol_0)
   Genes: Lactobacillus_johnsonii_MAG_01__testmultiplegenomes.RAST.CDS.684

21. ATP GTP 3 diphosphotransferase, EC 2.7.6.5
   ATP + GTP => AMP + 2 H+ + Guanosine 5'-triphosphate,3'-diphosphate  (cytosol_0)
   Genes: Lactobacillus_johnsonii_MAG_01__testmultiplegenomes.RAST.CDS.222 or Lactobacillus_johnsonii_MAG_01__testmultiplegenomes.RAST.CDS.524

22. ATP dAMP phosphotransferase, EC 2.7.4.11, 2.7.4.3
   ATP + H+ + dAMP <=> ADP + dADP  (cytosol_0)
   Genes: Lactobacillus_johnsonii_MAG_01__testmultiplegenomes.RAST.CDS.813

23. 2'-Deoxyadenosine 5'-monophosphate phosphohydrolase, EC 3.1.3.5
   H2O + dAMP => Phosphate + Deoxyadenosine  (cytosol_0)
   Genes: Lactobacillus_johnsonii_MAG_01__testmultiplegenomes.RAST.CDS.74

24. Deoxyadenosine aminohydrolase, EC 3.5.4.4
   H2O + H+ + Deoxyadenosine => NH3 + Deoxyinosine  (cytosol_0)
   Genes: Lactobacillus_johnsonii_MAG_01__testmultiplegenomes.RAST.CDS.472 or Lactobacillus_johnsonii_MAG_01__testmultiplegenomes.RAST.CDS.471

25. 2 Deoxyguanosine 5 diphosphate oxidized thioredoxin 2 oxidoreductase, EC 1.17.4.1
   GDP + trdrd => H2O + dGDP + trdox  (cytosol_0)
   Genes: Lactobacillus_johnsonii_MAG_01__testmultiplegenomes.RAST.CDS.28 or Lactobacillus_johnsonii_MAG_01__testmultiplegenomes.RAST.CDS.129

26. 2'-Deoxyinosine-5'-triphosphate pyrophosphohydrolase, EC 3.6.1.-, 3.6.1.19
   H2O + dITP => PPi + 2 H+ + dIMP  (cytosol_0)
   Genes: Lactobacillus_johnsonii_MAG_01__testmultiplegenomes.RAST.CDS.132

27. Adenosine aminohydrolase, EC 3.5.4.4
   H2O + H+ + Adenosine => NH3 + Inosine  (cytosol_0)
   Genes: Lactobacillus_johnsonii_MAG_01__testmultiplegenomes.RAST.CDS.471 or Lactobacillus_johnsonii_MAG_01__testmultiplegenomes.RAST.CDS.472

Genes: Lactobacillus_johnsonii_MAG_01__testmultiplegenomes.RAST.CDS.813, Lactobacillus_johnsonii_MAG_01__testmultiplegenomes.RAST.CDS.238, Lactobacillus_johnsonii_MAG_01__testmultiplegenomes.RAST.CDS.156, Lactobacillus_johnsonii_MAG_01__testmultiplegenomes.RAST.CDS.327, Lactobacillus_johnsonii_MAG_01__testmultiplegenomes.RAST.CDS.103, Lactobacillus_johnsonii_MAG_01__testmultiplegenomes.RAST.CDS.132, Lactobacillus_johnsonii_MAG_01__testmultiplegenomes.RAST.CDS.101, Lactobacillus_johnsonii_MAG_01__testmultiplegenomes.RAST.CDS.74, Lactobacillus_johnsonii_MAG_01__testmultiplegenomes.RAST.CDS.248, Lactobacillus_johnsonii_MAG_01__testmultiplegenomes.RAST.CDS.102, Lactobacillus_johnsonii_MAG_01__testmultiplegenomes.RAST.CDS.684, Lactobacillus_johnsonii_MAG_01__testmultiplegenomes.RAST.CDS.222, Lactobacillus_johnsonii_MAG_01__testmultiplegenomes.RAST.CDS.524, Lactobacillus_johnsonii_MAG_01__testmultiplegenomes.RAST.CDS.851, Lactobacillus_johnsonii_MAG_01__testmultiplegenomes.RAST.CDS.28, Lactobacillus_johnsonii_MAG_01__testmultiplegenomes.RAST.CDS.129, Lactobacillus_johnsonii_MAG_01__testmultiplegenomes.RAST.CDS.472, Lactobacillus_johnsonii_MAG_01__testmultiplegenomes.RAST.CDS.471

Subsystem: Purine metabolism